One subsystem of Lactobacillus jensenii JV-V16 (Tjmoutinho/Lactobacillus), a genome-scale metabolic model of Lactobacillus jensenii: 8 reactions and 6 genes.
The model file names no subsystems; reactions are grouped by the subsystem or pathway that their identifiers have in BiGG, VMH, KEGG or MetaCyc, so a group may be only a fragment of its pathway.

1. sn-Glycero-3-phosphocholine glycerophosphohydrolase, EC 3.1.4.2, 3.1.4.46
   H2O + Glycerophosphocholine => H+ + Glycerol-3-phosphate + Choline  (cytosol)
   Genes: 525329_._3_._peg_._1120

2. sn-Glycerol-3-phosphate:NADP+ 2-oxidoreductase, EC 1.1.1.94
   NADP + Glycerol-3-phosphate <=> NADPH + H+ + Glycerone-phosphate  (cytosol)
   Genes: 525329_._3_._peg_._466 or 525329_._3_._peg_._466

3. sn-Glycerol-3-phosphate:NAD+ 2-oxidoreductase, EC 1.1.1.8, 1.1.1.94
   NAD + Glycerol-3-phosphate <=> NADH + H+ + Glycerone-phosphate  (cytosol)
   Genes: 525329_._3_._peg_._466 or 525329_._3_._peg_._466

4. sn-Glycero-3-phosphoethanolamine glycerophosphohydrolase, EC 3.1.4.2, 3.1.4.46
   H2O + Glycerophosphoethanolamine <=> H+ + Glycerol-3-phosphate + Aminoethanol  (cytosol)
   Genes: 525329_._3_._peg_._1120

5. CTP:sn-glycerol-3-phosphate cytidylyltransferase, EC 2.7.7.39
   CTP + Glycerol-3-phosphate <=> PPi + CDPglycerol  (cytosol)
   Genes: 525329_._3_._peg_._1188

6. ethanolamine ammonia-lyase (acetaldehyde-forming), EC 4.3.1.7
   Aminoethanol <=> NH3 + Acetaldehyde  (cytosol)
   Genes: 525329_._3_._peg_._750

7. ATP:choline phosphotransferase, EC 2.7.1.32
   ATP + Choline <=> ADP + H+ + Phosphocholine  (cytosol)
   Genes: 525329_._3_._peg_._715

8. CTP:ethanolamine-phosphate cytidylyltransferase, EC 2.7.7.14
   CTP + Phosphoethanolamine <=> PPi + CDPethanolamine  (cytosol)
   Genes: 525329_._3_._peg_._315

Genes: 525329_._3_._peg_._750, 525329_._3_._peg_._466, 525329_._3_._peg_._1120, 525329_._3_._peg_._315, 525329_._3_._peg_._715, 525329_._3_._peg_._1188

Subsystem: Glycerophospholipid metabolism